Cardiolipin Biosynthesis CL(i-14:0/i-14:0/i-18:0/i-24:0) (SMP0062524, PW063476)

Organism: Homo sapiens
Category: Disease

Description:
Cardiolipin (CL) is an important component of the inner mitochondrial membrane where it constitutes about 20% of the total lipid composition. It is essential for the optimal function of numerous enzymes that are involved in mitochondrial energy metabolism. (Wikipedia) Cardiolipin biosynthesis occurs mainly in the mitochondria, but there also exists an alternative synthesis route for CDP-diacylglycerol that takes place in the endoplasmic reticulum. This second route may supplement this pathway. All membrane-localized enzymes are coloured dark green in the image. First, dihydroxyacetone phosphate (or glycerone phosphate) from glycolysis is used by the cytosolic enzyme glycerol-3-phosphate dehydrogenase [NAD(+)] to synthesize sn-glycerol 3-phosphate. Second, the mitochondrial outer membrane enzyme glycerol-3-phosphate acyltransferase esterifies an acyl-group to the sn-1 position of sn-glycerol 3-phosphate to form 1-acyl-sn-glycerol 3-phosphate (lysophosphatidic acid or LPA). Third, the enzyme 1-acyl-sn-glycerol-3-phosphate acyltransferase converts LPA into phosphatidic acid (PA or 1,2-diacyl-sn-glycerol 3-phosphate) by esterifying an acyl-group to the sn-2 position of the glycerol backbone. PA is then transferred to the inner mitochondrial membrane to continue cardiolipin synthesis. Fourth, magnesium-dependent phosphatidate cytidylyltransferase catalyzes the conversion of PA into CDP-diacylglycerol. Fifth, CDP-diacylglycerol--glycerol-3-phosphate 3-phosphatidyltransferase synthesizes phosphatidylglycerophosphate (PGP). Sixth, phosphatidylglycerophosphatase and protein-tyrosine phosphatase dephosphorylates PGP to form phosphatidylglycerol (PG). Last, cardiolipin synthase catalyzes the synthesis of cardiolipin by transferring a phosphatidyl group from a second CDP-diacylglycerol to PG. It requires a divalent metal cation cofactor. Newly synthesized cardiolipins undergo remodeling, a process carried out by the enzyme tafazzin. A mutated tafazzin gene disrupts this post-synthetic remodeling and causes Barth syndrome (BTHS), an X-linked human disease (PMID: 16973164). BTHS patients seem to lack acyl specificity and consequently, many potential cardiolipin species can exist (PMID: 16226238).

Steps:
1. NADH + Dihydroxyacetone phosphate + Hydrogen Ion => NAD + Glycerol 3-phosphate; catalyst: Glycerol-3-phosphate dehydrogenase [NAD(+)], cytoplasmic (GPD1)
2. Isotetradecanoyl-CoA + Glycerol 3-phosphate => Coenzyme A + LPA(i-14:0/0:0); catalyst: Glycerol-3-phosphate acyltransferase 1, mitochondrial (GPAM)
3. LPA(i-14:0/0:0) + Isotetradecanoyl-CoA => Coenzyme A + PA(i-14:0/i-14:0); catalyst: 1-acyl-sn-glycerol-3-phosphate acyltransferase epsilon (AGPAT5)
4. PA(i-14:0/i-14:0) + Cytidine triphosphate => CDP-DG(i-14:0/i-14:0) + Pyrophosphate; catalyst: Phosphatidate cytidylyltransferase 2 (CDS2); EC 2.7.7.41
5. CDP-DG(i-14:0/i-14:0) + Glycerol 3-phosphate => Cytidine monophosphate + PGP(i-14:0/i-14:0); catalyst: CDP-diacylglycerol--glycerol-3-phosphate 3-phosphatidyltransferase, mitochondrial (PGS1); EC 2.7.8.5
6. PGP(i-14:0/i-14:0) + Water => PG(i-14:0/i-14:0) + Phosphate; catalyst: Phosphatidylglycerophosphatase and protein-tyrosine phosphatase 1 (PTPMT1)
7. PG(i-14:0/i-14:0) + CDP-DG(i-18:0/i-24:0) => Cytidine monophosphate + CL(i-14:0/i-14:0/i-18:0/i-24:0); catalyst: Cardiolipin synthase (CRLS1)

Linked pathways:
Glycolysis via Dihydroxyacetone phosphate

Proteins:
Phosphatidate cytidylyltransferase 2 (CDS2, O95674); Cardiolipin synthase (CRLS1, Q9UJA2); CDP-diacylglycerol--glycerol-3-phosphate 3-phosphatidyltransferase, mitochondrial (PGS1, Q32NB8); Glycerol-3-phosphate acyltransferase 1, mitochondrial (GPAM, Q9HCL2); Glycerol-3-phosphate dehydrogenase [NAD(+)], cytoplasmic (GPD1, P21695); Phosphatidylglycerophosphatase and protein-tyrosine phosphatase 1 (PTPMT1, Q8WUK0); 1-acyl-sn-glycerol-3-phosphate acyltransferase epsilon (AGPAT5, Q9NUQ2)

Metabolites:
CDP-DG(i-14:0/i-14:0); CDP-DG(i-18:0/i-24:0); CL(i-14:0/i-14:0/i-18:0/i-24:0); Coenzyme A; Cytidine monophosphate; Cytidine triphosphate; Dihydroxyacetone phosphate; Glycerol 3-phosphate; Hydrogen Ion; Isotetradecanoyl-CoA; LPA(i-14:0/0:0); NAD; NADH; PA(i-14:0/i-14:0); PG(i-14:0/i-14:0); PGP(i-14:0/i-14:0); Phosphate; Pyrophosphate; Water

References:
PMID 16678169, PMID 21173190, PMID 22409430, PMID 18238778, PMID 16460752, PMID 24549054, PMID 7772607, PMID 14702039, PMID 17974005